Cysteine and methionine metabolism in Levilactobacillus brevis
Subsystem of Lactobacillus brevis strain JK09-- (Tjmoutinho/Lactobacillus), a genome-scale metabolic model of Levilactobacillus brevis. It holds 6 reactions and 6 genes.
The model file names no subsystems; reactions are grouped by the subsystem or pathway that their identifiers have in BiGG, VMH, KEGG or MetaCyc, so a group may be only a fragment of its pathway.

1. acetyl-CoA:L-serine O-acetyltransferase (rxn00423_c), EC 2.3.1.30
   Acetyl-CoA + L-Serine → CoA + O-Acetyl-L-serine  (cytosol)
   Genes: 1580_._132_._peg_._2064

2. Methylthioadenosine methylthioribohydrolase (rxn01021_c), EC 3.2.2.16, 3.2.2.9
   H2O + 5-Methylthioadenosine ⇌ Adenine + 5-Methylthio-D-ribose  (cytosol)
   Genes: 1580_._132_._peg_._1137 and 1580_._132_._peg_._1137

3. S-Adenosyl-L-homocysteine homocysteinylribohydrolase (rxn00143_c), EC 3.2.2.9
   H2O + S-Adenosyl-homocysteine ⇌ Adenine + S-Ribosylhomocysteine  (cytosol)
   Genes: 1580_._132_._peg_._1137 and 1580_._132_._peg_._1137

4. ATP:L-methionine S-adenosyltransferase (rxn00126_c), EC 2.5.1.6
   H2O + ATP + L-Methionine → Phosphate + PPi + S-Adenosyl-L-methionine + H+  (cytosol)
   Genes: 1580_._132_._peg_._1199

5. 3-Mercaptolactate:NAD+ oxidoreductase (rxn02228_c), EC 1.1.1.27
   NAD + 3-Mercaptolactate ⇌ NADH + H+ + Mercaptopyruvate  (cytosol)
   Genes: 1580_._132_._peg_._961 or 1580_._132_._peg_._971

6. S-Adenosyl-L-homocysteine hydrolase (rxn00141_c), EC 3.3.1.1
   H2O + S-Adenosyl-homocysteine ⇌ Homocysteine + Adenosine  (cytosol)
   Genes: 1580_._132_._peg_._2242